Hyphomicrobium-nitrativorans (paromita98/RECONSTRUCTION-OF-GENOME-SCALE-METABOLIC-MODEL): MUC-GLYCAN DEG
Organism: Hyphomicrobium nitrativorans
8 reactions.

1. chitobiose N-acetylglucosaminohydrolase, EC 3.2.1.52, 3.2.1.29, 3.2.1.30
   H2O + Chitobiose → 2 N-Acetyl-D-glucosamine  (cytosol)
   KEGG R00022, R06141; MetaNetX MNXR95628

2. beta-D-Galactosyl-1,4-beta-D-glucosylceramide N-acetylhexosaminohydrolase, EC 3.2.1.52, 3.2.1.29, 3.2.1.30
   H2O + GA2 → N-Acetyl-D-chondrosamine + LacCer  (cytosol)
   KEGG R03492, R06001; MetaNetX MNXR108207

3. Trihexosylceramide N-acetylhexosaminohydrolase, EC 3.2.1.52, 3.2.1.29, 3.2.1.30
   H2O + Globoside → N-Acetyl-D-chondrosamine + Trihexosylceramide  (cytosol)
   KEGG R04184, R05963; MetaNetX MNXR108717

4. N-Acetyl-D-galactosaminyl-(N-acetylneuraminyl)-D-galactosyl-D- glucosylceramide N-acetylhexosaminohydrolase, EC 3.2.1.52, 3.2.1.29, 3.2.1.30
   H2O + GM2 → N-Acetyl-D-chondrosamine + GM3  (cytosol)
   KEGG R04586, R06004; MetaNetX MNXR108983

5. chitobiose N-acetylglucosaminohydrolase, EC 3.2.1.52, 3.2.1.29, 3.2.1.30
   H2O + Chitobiose → 2 N-Acetyl-beta-D-glucosamine  (cytosol)

6. beta-D-Galactosyl-1,4-beta-D-glucosylceramide N-acetylhexosaminohydrolase, EC 3.2.1.52, 3.2.1.29, 3.2.1.30
   H2O + GA2 → LacCer + N-Acetyl-beta-D-galactosamine  (cytosol)

7. Trihexosylceramide N-acetylhexosaminohydrolase, EC 3.2.1.52, 3.2.1.29, 3.2.1.30
   H2O + Globoside → Trihexosylceramide + N-Acetyl-beta-D-galactosamine  (cytosol)

8. N-Acetyl-D-galactosaminyl-(N-acetylneuraminyl)-D-galactosyl-D- glucosylceramide N-acetylhexosaminohydrolase, EC 3.2.1.52, 3.2.1.29, 3.2.1.30
   H2O + GM2 → GM3 + N-Acetyl-beta-D-galactosamine  (cytosol)